A KEGG organism pathway
Organism: Secondary endosymbiont of Heteropsylla cubana (Prokaryotes > Bacteria > Enterobacteria > unclassified aphid symbionts)
Derived from the reference map by orthology, which does not show that the pathway is active here.

Reactions
- UDP-glucose => UDP-glucuronate. UDP-glucose + H2O + 2 NAD+ <=> UDP-glucuronate + 2 NADH + 2 H+ (R00286, EC 1.1.1.22). Catalysed by UDPglucose 6-dehydrogenase: A35E_00432.
- dTDP-4-oxo-6-deoxy-D-glucose => dTDP-4-amino-4,6-dideoxy-D-galactose. dTDP-4-amino-4,6-dideoxy-D-galactose + 2-Oxoglutarate <=> dTDP-4-oxo-6-deoxy-D-glucose + L-Glutamate (R04438, EC 2.6.1.59). Catalysed by dTDP-4-amino-4,6-dideoxygalactose transaminase: A35E_00306.
- D-Glucose 1-phosphate <=> UDP-glucose. UTP + D-Glucose 1-phosphate <=> Diphosphate + UDP-glucose (R00289, EC 2.7.7.9). Catalysed by UTP--glucose-1-phosphate uridylyltransferase: A35E_00542.
- N-Acetyl-alpha-D-glucosamine 1-phosphate => UDP-N-acetyl-alpha-D-glucosamine. UTP + N-Acetyl-alpha-D-glucosamine 1-phosphate <=> Diphosphate + UDP-N-acetyl-alpha-D-glucosamine (R00416, EC 2.7.7.23). Catalysed by bifunctional UDP-N-acetylglucosamine pyrophosphorylase / glucosamine-1-phosphate N-acetyltransferase: A35E_00013.

Other genes on the map
- A35E_00433: nucleoside-diphosphate-sugar epimerase [K08679; EC 5.1.3.6]

Name of this pathway: O-Antigen nucleotide sugar biosynthesis - Secondary endosymbiont of Heteropsylla cubana
KEGG pathway sehc00541
Class: Metabolism > Glycan biosynthesis and metabolism

Modules complete in this genome
- ADP-LDmanHep biosynthesis, sedoheptulose-7P => ADP-LDmanHep (M00064)
